One subsystem of AGORA2 Escherichia coli H120, a genome-scale metabolic model of Escherichia coli H120, version 2.01: 204 reactions and 72 genes (part 2 of 2).

104. isotetradecanoyl-glycerol-3-phosphate O-acyltransferase, EC 2.3.1.15
   Glycerol 3-phosphate + H+ + fa1coa,Iso-C14:0 CoA Isotetradecanoyl-CoA => 1-isotetradecanoyl-sn-glycerol 3-phosphate (12-methyl-tridecanoyl, iso-C14) + CoA  (cytosol)
   Genes: (EREG_RS12455 or WP_001272796.1) or (EREG_RS18245 and EREG_RS15085)
   MetaNetX MNXR28664

105. isotetradecanoyl-1-acylglycerol-3-phosphate O-acyltransferase, EC 2.3.1.51
   1-isotetradecanoyl-sn-glycerol 3-phosphate (12-methyl-tridecanoyl, iso-C14) + fa1coa,Iso-C14:0 CoA Isotetradecanoyl-CoA => CoA + H+ + 1,2-diisotetradecanoyl-sn-glycerol 3-phosphate (12-methyl-tridecanoyl, iso-C14)  (cytosol)
   Genes: WP_000965712.1 or EREG_RS14900
   MetaNetX MNXR28673

106. isotetradecanoyl-phosphatidate cytidylyltransferase, EC 2.7.7.41
   CTP + H+ + 1,2-diisotetradecanoyl-sn-glycerol 3-phosphate (12-methyl-tridecanoyl, iso-C14) => CDP-1,2-diisotetradecanoylglycerol (12-methyl-tridecanoyl, iso-C14) + Diphosphate  (cytosol)
   Genes: EREG_RS09795 or WP_000922446.1
   MetaNetX MNXR80503

107. isotetradecanoyl-CDPdiacylglycerolsn-glycerol-3-phosphate 3-phosphatidyltransferase, EC 2.7.8.5
   CDP-1,2-diisotetradecanoylglycerol (12-methyl-tridecanoyl, iso-C14) + Glycerol 3-phosphate => CMP + H+ + Phosphatidylglycerophosphate (12-methyltridecanoyl, iso-C14)  (cytosol)
   Genes: WP_001160187.1 or EREG_RS22140 or EREG_RS19580
   MetaNetX MNXR28718

108. isotetradecanoyl-Phosphatidylglycerophosphate phosphohydrolase, EC 3.1.3.27
   H2O + Phosphatidylglycerophosphate (12-methyltridecanoyl, iso-C14) => Phosphatidylglycerol (12-methyltridecanoyl, iso-C14) + phosphate  (cytosol)
   Genes: (EREG_RS08435 or WP_000154044.1) or (EREG_RS19040 or WP_001256538.1)
   MetaNetX MNXR28724

109. isotetradecanoyl-CDPdiacylglycerol-serine O-phosphatidyltransferase, EC 2.7.8.8
   CDP-1,2-diisotetradecanoylglycerol (12-methyl-tridecanoyl, iso-C14) + L-serine => CMP + H+ + Phosphatidylserine (12-methyl-tridecanoyl, iso-C14)  (cytosol)
   Genes: EREG_RS04940
   MetaNetX MNXR28685

110. isotetradecanoyl-phosphatidylserine decarboxylase, EC 4.1.1.65
   H+ + Phosphatidylserine (12-methyl-tridecanoyl, iso-C14) => CO2 + Phosphatidylethanolamine (12-methyl-tridecanoyl, iso-C14)  (cytosol)
   Genes: EREG_RS11895
   MetaNetX MNXR28691

111. isopentadecanoyl-glycerol-3-phosphate O-acyltransferase, EC 2.3.1.15
   Glycerol 3-phosphate + H+ + fa3coa,Iso-C15:0 CoA Isopentadecanoyl-CoA => 1-isopentadecanoyl-sn-glycerol 3-phosphate (13-methyl-tetradecanoyl, iso-C15) + CoA  (cytosol)
   Genes: (EREG_RS12455 or WP_001272796.1) or (EREG_RS18245 and EREG_RS15085)
   MetaNetX MNXR28665

112. isopentadecanoyl-1-acylglycerol-3-phosphate O-acyltransferase, EC 2.3.1.51
   1-isopentadecanoyl-sn-glycerol 3-phosphate (13-methyl-tetradecanoyl, iso-C15) + fa3coa,Iso-C15:0 CoA Isopentadecanoyl-CoA => CoA + H+ + 1,2-diisopentadecanoyl-sn-glycerol 3-phosphate (13-methyl-tetradecanoyl, iso-C15)  (cytosol)
   Genes: EREG_RS14900 or WP_000965712.1
   MetaNetX MNXR28674

113. isopentadecanoyl-phosphatidate cytidylyltransferase, EC 2.7.7.41
   CTP + H+ + 1,2-diisopentadecanoyl-sn-glycerol 3-phosphate (13-methyl-tetradecanoyl, iso-C15) => CDP-1,2-diisopentadecanoylglycerol (13-methyl-tetradecanoyl, iso-C15) + Diphosphate  (cytosol)
   Genes: EREG_RS09795 or WP_000922446.1
   MetaNetX MNXR80504

114. isopentadecanoyl-CDPdiacylglycerolsn-glycerol-3-phosphate 3-phosphatidyltransferase, EC 2.7.8.5
   CDP-1,2-diisopentadecanoylglycerol (13-methyl-tetradecanoyl, iso-C15) + Glycerol 3-phosphate => CMP + H+ + Phosphatidylglycerophosphate (13-methyltetradecanoyl, iso-C15)  (cytosol)
   Genes: WP_001160187.1 or EREG_RS19580 or EREG_RS22140
   MetaNetX MNXR28719

115. isopentadecanoyl-Phosphatidylglycerophosphate phosphohydrolase, EC 3.1.3.27
   H2O + Phosphatidylglycerophosphate (13-methyltetradecanoyl, iso-C15) => Phosphatidylglycerol (13-methyltetradecanoyl, iso-C15) + phosphate  (cytosol)
   Genes: (WP_000154044.1 or EREG_RS08435) or (WP_001256538.1 or EREG_RS19040)
   MetaNetX MNXR28725

116. isopentadecanoyl-CDPdiacylglycerol-serine O-phosphatidyltransferase, EC 2.7.8.8
   CDP-1,2-diisopentadecanoylglycerol (13-methyl-tetradecanoyl, iso-C15) + L-serine => CMP + H+ + Phosphatidylserine (13-methyl-tetradecanoyl, iso-C15)  (cytosol)
   Genes: EREG_RS04940
   MetaNetX MNXR28686

117. isopentadecanoyl-phosphatidylserine decarboxylase, EC 4.1.1.65
   H+ + Phosphatidylserine (13-methyl-tetradecanoyl, iso-C15) => CO2 + Phosphatidylethanolamine (13-methyl-tetradecanoyl, iso-C15)  (cytosol)
   Genes: EREG_RS11895
   MetaNetX MNXR28692

118. isohexadecanoyl-glycerol-3-phosphate O-acyltransferase, EC 2.3.1.15
   Glycerol 3-phosphate + H+ + fa6coa,Iso-C16:0 CoA Isohexadecanoyl-CoA => 1-isohexadecanoyl-sn-glycerol 3-phosphate (14-methyl-pentadecanoyl, iso-C16) + CoA  (cytosol)
   Genes: (WP_001272796.1 or EREG_RS12455) or (EREG_RS15085 and EREG_RS18245)
   MetaNetX MNXR28667

119. isohexadecanoyl-1-acylglycerol-3-phosphate O-acyltransferase, EC 2.3.1.51
   1-isohexadecanoyl-sn-glycerol 3-phosphate (14-methyl-pentadecanoyl, iso-C16) + fa6coa,Iso-C16:0 CoA Isohexadecanoyl-CoA => CoA + H+ + 1,2-diisohexadecanoyl-sn-glycerol 3-phosphate (14-methyl-pentadecanoyl, iso-C16)  (cytosol)
   Genes: WP_000965712.1 or EREG_RS14900
   MetaNetX MNXR28676

120. isohexadecanoyl-phosphatidate cytidylyltransferase, EC 2.7.7.41
   CTP + H+ + 1,2-diisohexadecanoyl-sn-glycerol 3-phosphate (14-methyl-pentadecanoyl, iso-C16) => CDP-1,2-diisohexadecanoylglycerol (14-methyl-pentadecanoyl, iso-C16) + Diphosphate  (cytosol)
   Genes: WP_000922446.1 or EREG_RS09795
   MetaNetX MNXR80506

121. isohexadecanoyl-CDPdiacylglycerolsn-glycerol-3-phosphate 3-phosphatidyltransferase, EC 2.7.8.5
   CDP-1,2-diisohexadecanoylglycerol (14-methyl-pentadecanoyl, iso-C16) + Glycerol 3-phosphate => CMP + H+ + Phosphatidylglycerophosphate (14-methylpentadecanoyl, iso-C16)  (cytosol)
   Genes: EREG_RS22140 or EREG_RS19580 or WP_001160187.1
   MetaNetX MNXR28721

122. isohexadecanoyl-Phosphatidylglycerophosphate phosphohydrolase, EC 3.1.3.27
   H2O + Phosphatidylglycerophosphate (14-methylpentadecanoyl, iso-C16) => Phosphatidylglycerol (14-methylpentadecanoyl, iso-C16) + phosphate  (cytosol)
   Genes: (EREG_RS08435 or WP_000154044.1) or (EREG_RS19040 or WP_001256538.1)
   MetaNetX MNXR28727

123. isohexadecanoyl-CDPdiacylglycerol-serine O-phosphatidyltransferase, EC 2.7.8.8
   CDP-1,2-diisohexadecanoylglycerol (14-methyl-pentadecanoyl, iso-C16) + L-serine => CMP + H+ + Phosphatidylserine (14-methyl-pentadecanoyl, iso-C16)  (cytosol)
   Genes: EREG_RS04940
   MetaNetX MNXR28688

124. isohexadecanoyl-phosphatidylserine decarboxylase, EC 4.1.1.65
   H+ + Phosphatidylserine (14-methyl-pentadecanoyl, iso-C16) => CO2 + Phosphatidylethanolamine (14-methyl-pentadecanoyl, iso-C16)  (cytosol)
   Genes: EREG_RS11895
   MetaNetX MNXR28694

125. isoheptadecanoyl-glycerol-3-phosphate O-acyltransferase, EC 2.3.1.15
   Glycerol 3-phosphate + fa11coa, Iso-C17:0 CoA Isoheptadecanoyl-CoA => 1-isoheptadecanoyl-sn-glycerol 3-phosphate (15-methyl-hexadecanoyl, iso-C17) + CoA  (cytosol)
   Genes: (WP_001272796.1 or EREG_RS12455) or (EREG_RS15085 and EREG_RS18245)
   MetaNetX MNXR28662

126. isoheptadecanoyl-1-acylglycerol-3-phosphate O-acyltransferase, EC 2.3.1.51
   1-isoheptadecanoyl-sn-glycerol 3-phosphate (15-methyl-hexadecanoyl, iso-C17) + fa11coa, Iso-C17:0 CoA Isoheptadecanoyl-CoA => CoA + 1,2-diisoheptadecanoyl-sn-glycerol 3-phosphate (15-methyl-hexadecanoyl, iso-C17)  (cytosol)
   Genes: EREG_RS14900 or WP_000965712.1
   MetaNetX MNXR28672

127. isoheptadecanoyl-phosphatidate cytidylyltransferase, EC 2.7.7.41
   CTP + H+ + 1,2-diisoheptadecanoyl-sn-glycerol 3-phosphate (15-methyl-hexadecanoyl, iso-C17) => CDP-1,2-diisoheptadecanoylglycerol (15-methyl-hexadecanoyl, iso-C17) + Diphosphate  (cytosol)
   Genes: EREG_RS09795 or WP_000922446.1
   MetaNetX MNXR80501

128. isoheptadecanoyl-CDPdiacylglycerolsn-glycerol-3-phosphate 3-phosphatidyltransferase, EC 2.7.8.5
   CDP-1,2-diisoheptadecanoylglycerol (15-methyl-hexadecanoyl, iso-C17) + Glycerol 3-phosphate => CMP + H+ + Phosphatidylglycerophosphate (15-methyl-hexadecanoyl, iso-C17)  (cytosol)
   Genes: WP_001160187.1 or EREG_RS19580 or EREG_RS22140
   MetaNetX MNXR28716

129. isoheptadecanoyl-Phosphatidylglycerophosphate phosphohydrolase, EC 3.1.3.27
   H2O + Phosphatidylglycerophosphate (15-methyl-hexadecanoyl, iso-C17) => Phosphatidylglycerol (15-methyl-hexadecanoyl, iso-C17) + phosphate  (cytosol)
   Genes: (WP_000154044.1 or EREG_RS08435) or (WP_001256538.1 or EREG_RS19040)
   MetaNetX MNXR28722

130. isoheptadecanoyl-CDPdiacylglycerol-serine O-phosphatidyltransferase, EC 2.7.8.8
   CDP-1,2-diisoheptadecanoylglycerol (15-methyl-hexadecanoyl, iso-C17) + L-serine => CMP + H+ + Phosphatidylserine (15-methyl-hexadecanoyl, iso-C17)  (cytosol)
   Genes: EREG_RS04940
   MetaNetX MNXR28683

131. isoheptadecanoyl-phosphatidylserine decarboxylase, EC 4.1.1.65
   H+ + Phosphatidylserine (15-methyl-hexadecanoyl, iso-C17) => CO2 + Phosphatidylethanolamine (15-methyl-hexadecanoyl, iso-C17)  (cytosol)
   Genes: EREG_RS11895
   MetaNetX MNXR28689

132. Glycerol-3-Phosphate Dehydrogenase (NAD), EC 1.1.1.94
   Glycerol 3-phosphate + NAD+ <=> Dihydroxyacetone phosphate + H+ + NADH  (cytosol)
   Genes: EREG_RS03370 or EREG_RS03370
   MetaNetX MNXR2438

133. Alkaline Phosphatase, EC 3.1.3.1
   Dihydroxyacetone phosphate + H2O => glycerone + phosphate  (cytosol)
   Genes: (EREG_RS08600 or WP_000814402.1) or (WP_000985541.1 or WP_000114234.1)
   MetaNetX MNXR662

134. Acyl-CoA:glycerone-phosphate O-acyltransferase
   Acyl coenzyme A + Dihydroxyacetone phosphate <=> 1-acylglycerone 3-phosphate(2-) + CoA + H+  (cytosol)
   Genes: WP_001122789.1 or EREG_RS12610

135. glycerol-3-phosphate dehydrogenase (NADP), EC 1.1.1.94
   Glycerol 3-phosphate + NADP+ => Dihydroxyacetone phosphate + H+ + NADPH  (cytosol)
   Genes: EREG_RS03370 or EREG_RS03370
   Rhea 11099; KEGG R00844; MetaNetX MNXR99877

136. glycerol-3-phosphate dehydrogenase (ubiquinone-8), EC 1.1.99.5
   Glycerol 3-phosphate + Ubiquinone-8 => Dihydroxyacetone phosphate + Ubiquinol-8  (cytosol)
   Genes: WP_000448140.1
   MetaNetX MNXR69074

137. glycerol-3-phosphate dehydrogenase (menaquinone-8), EC 1.1.99.5
   Glycerol 3-phosphate + Menaquinone 8 => Dihydroxyacetone phosphate + Menaquinol 8  (cytosol)
   Genes: EREG_RS04085 or ((EREG_RS06460 or WP_000857257.1) and (WP_001209921.1 or EREG_RS06455))
   MetaNetX MNXR26706

138. glycerol-3-phosphate dehydrogenase (demethylmenaquinone-8), EC 1.1.99.5
   2-Demethylmenaquinone 8 + Glycerol 3-phosphate => 2-Demethylmenaquinol 8 + Dihydroxyacetone phosphate  (cytosol)
   Genes: EREG_RS04085 or ((EREG_RS06460 or WP_000857257.1) and (EREG_RS06455 or WP_001209921.1))
   MetaNetX MNXR69075

139. glycerol 3 phosphate dehydrogenase FAD irreversible
   FAD + Glycerol 3-phosphate => Dihydroxyacetone phosphate + FADH2  (cytosol)
   Genes: (WP_001209921.1 or EREG_RS06455) or EREG_RS04085 or (EREG_RS06460 or WP_000857257.1) or WP_000448140.1

140. Glycerol:NADP+ Oxidoreductase, EC 1.1.1.72
   Glycerol + NADP+ <=> D-Glyceraldehyde + H+ + NADPH  (cytosol)
   Genes: WP_001058807.1

141. Phosphatidylserine syntase (n-C14:0), EC 2.7.8.8
   CDP-1,2-ditetradecanoylglycerol + L-serine => CMP + H+ + phosphatidylserine (ditetradecanoyl, n-C14:0)  (cytosol)
   Genes: EREG_RS04940
   MetaNetX MNXR69813

142. Phosphatidylserine decarboxylase (n-C14:0), EC 4.1.1.65
   H+ + phosphatidylserine (ditetradecanoyl, n-C14:0) => CO2 + phosphatidylethanolamine (ditetradecanoyl, n-C14:0)  (cytosol)
   Genes: EREG_RS11895
   MetaNetX MNXR69802

143. N-Acyl-L-amino-acid amidohydrolase
   N-Acyl-L-amino acid + H2O <=> R total + H+ + L-2-Amino acid  (cytosol)
   Genes: WP_001277801.1

144. 6-carboxyhexanoate-CoA ligase, EC 6.2.1.14
   ATP + CoA + Pimelate => AMP + Pimeloyl-CoA + Diphosphate  (cytosol)
   MetaNetX MNXR1141

145. diacylglycerol kinase (n-C12:0), EC 2.7.1.107
   1,2-Diacyl-sn-glycerol (didodecanoyl, n-C12:0) + ATP => ADP + H+ + 1,2-didodecanoyl-sn-glycerol 3-phosphate  (cytosol)
   Genes: EREG_RS12450 or WP_000002907.1
   MetaNetX MNXR94179

146. diacylglycerol kinase (n-C14:0), EC 2.7.1.107
   1,2-Diacyl-sn-glycerol (ditetradecanoyl, n-C14:0) + ATP => ADP + H+ + 1,2-ditetradecanoyl-sn-glycerol 3-phosphate  (cytosol)
   Genes: EREG_RS12450 or WP_000002907.1
   MetaNetX MNXR94180

147. diacylglycerol kinase (n-C14:1), EC 2.7.1.107
   1,2-Diacyl-sn-glycerol (ditetradec-7-enoyl, n-C14:1) + ATP => ADP + H+ + 1,2-ditetradec-7-enoyl-sn-glycerol 3-phosphate  (cytosol)
   Genes: EREG_RS12450 or WP_000002907.1
   MetaNetX MNXR94181

148. diacylglycerol kinase (n-C16:0), EC 2.7.1.107
   1,2-Diacyl-sn-glycerol (dihexadecanoyl, n-C16:0) + ATP => ADP + H+ + 1,2-dihexadecanoyl-sn-glycerol 3-phosphate  (cytosol)
   Genes: EREG_RS12450 or WP_000002907.1
   MetaNetX MNXR82117

149. diacylglycerol kinase (n-C16:1), EC 2.7.1.107
   1,2-Diacyl-sn-glycerol (dihexadec-9-enoyl, n-C16:1) + ATP => ADP + H+ + 1,2-dihexadec-9-enoyl-sn-glycerol 3-phosphate  (cytosol)
   Genes: EREG_RS12450 or WP_000002907.1
   MetaNetX MNXR94182

150. diacylglycerol kinase (n-C18:0), EC 2.7.1.107
   1,2-Diacyl-sn-glycerol (dioctadecanoyl, n-C18:0) + ATP => ADP + H+ + 1,2-dioctadecanoyl-sn-glycerol 3-phosphate  (cytosol)
   Genes: WP_000002907.1 or EREG_RS12450
   MetaNetX MNXR94183

151. diacylglycerol kinase (n-C18:1), EC 2.7.1.107
   1,2-Diacyl-sn-glycerol (dioctadec-11-enoyl, n-C18:1) + ATP => ADP + H+ + 1,2-dioctadec-11-enoyl-sn-glycerol 3-phosphate  (cytosol)
   Genes: EREG_RS12450 or WP_000002907.1
   MetaNetX MNXR94184

152. Ethanolamine-Phosphate Cytidylyltransferase, EC 2.7.7.14
   (2-Aminoethyl)phosphonate + CTP + H+ => CMP-2-aminoethylphosphonate + Diphosphate  (cytosol)
   Genes: EREG_RS07465

153. Glycerophosphodiester Phosphodiesterase (Glycerophosphocholine), EC 3.1.4.2, 3.1.4.46
   sn-Glycero-3-phosphocholine + H2O => Choline + Glycerol 3-phosphate + H+  (cytosol)
   Genes: (EREG_RS04200 or WP_000073590.1 or WP_000779084.1) or EREG_RS06470
   Rhea 16064; KEGG R01030; MetaNetX MNXR100410

154. Choline dehydrogenase (NADP)
   Choline + NADP+ <=> betaine aldehyde + H+ + NADPH  (cytosol)
   Genes: EREG_RS08840 or EREG_RS04900 or WP_001443420.1 or WP_000737334.1 or EREG_RS11395 or EREG_RS19920 or EREG_RS18870

155. Phosphatidylcholine:Sterol O-Acyltransferase, EC 2.3.1.43
   cholesterol + Phosphatidylcholine => lysophosphatidylcholine + cholesterol ester  (cytosol)
   Genes: EREG_RS16445 or WP_000524972.1 or WP_000118840.1
   Rhea 21207; KEGG R02114

156. Lysolecithin 2,3-acylmutase
   2-Acyl-Sn-Glycero-3-Phosphocholine <=> lysophosphatidylcholine  (cytosol)
   Genes: EREG_RS15655 or WP_000071134.1

157. anteisoheptadecanoyl-Diacylglycerol kinase, EC 2.7.1.107
   1,2-Dianteisoheptadecanoyl-sn-glycerol + ATP => ADP + H+ + 1,2-dianteisoheptadecanoyl-sn-glycerol 3-phosphate (14-methyl-hexadecanoyl, anteiso-C17)  (cytosol)
   Genes: EREG_RS12450 or WP_000002907.1
   MetaNetX MNXR28711

158. anteisopentadecanoyl-Diacylglycerol kinase, EC 2.7.1.107
   1,2-Dianteisopentadecanoyl-sn-glycerol + ATP => ADP + H+ + 1,2-dianteisopentadecanoyl-sn-glycerol 3-phosphate (12-methyl-tetradecanoyl, anteiso-C15)  (cytosol)
   Genes: EREG_RS12450 or WP_000002907.1
   MetaNetX MNXR28714

159. isoheptadecanoyl-Diacylglycerol kinase, EC 2.7.1.107
   1,2-Diisoheptadecanoyl-sn-glycerol + ATP => ADP + H+ + 1,2-diisoheptadecanoyl-sn-glycerol 3-phosphate (15-methyl-hexadecanoyl, iso-C17)  (cytosol)
   Genes: WP_000002907.1 or EREG_RS12450
   MetaNetX MNXR28710

160. isohexadecanoyl-Diacylglycerol kinase, EC 2.7.1.107
   1,2-Diisohexadecanoyl-sn-glycerol + ATP => ADP + H+ + 1,2-diisohexadecanoyl-sn-glycerol 3-phosphate (14-methyl-pentadecanoyl, iso-C16)  (cytosol)
   Genes: WP_000002907.1 or EREG_RS12450
   MetaNetX MNXR28715

161. isopentadecanoyl-Diacylglycerol kinase, EC 2.7.1.107
   1,2-Diisopentadecanoyl-sn-glycerol + ATP => ADP + H+ + 1,2-diisopentadecanoyl-sn-glycerol 3-phosphate (13-methyl-tetradecanoyl, iso-C15)  (cytosol)
   Genes: WP_000002907.1 or EREG_RS12450
   MetaNetX MNXR28713

162. isotetradecanoyl-Diacylglycerol kinase, EC 2.7.1.107
   1,2-Diisotetradecanoyl-sn-glycerol + ATP => ADP + H+ + 1,2-diisotetradecanoyl-sn-glycerol 3-phosphate (12-methyl-tridecanoyl, iso-C14)  (cytosol)
   Genes: EREG_RS12450 or WP_000002907.1
   MetaNetX MNXR28712

163. Lysophospholipase L1 (2-acylglycerophosphoethanolamine, n-C12:0), EC 3.1.1.5
   1-Acyl-sn-glycero-3-phosphoethanolamine (n-C12:0) + H2O => laurate + sn-Glycero-3-phosphoethanolamine + H+  (cytosol)
   Genes: EREG_RS01745 or WP_000487654.1
   MetaNetX MNXR94194

164. Glycerophosphodiester phosphodiesterase (Glycerophosphoethanolamine), EC 3.1.4.46
   sn-Glycero-3-phosphoethanolamine + H2O => Ethanolamine + Glycerol 3-phosphate + H+  (cytosol)
   Genes: (WP_000073590.1 or EREG_RS04200 or WP_000779084.1) or EREG_RS06470
   MetaNetX MNXR2803

165. Lysophospholipase L1 (2-acylglycerophosphoethanolamine, n-C14:0), EC 3.1.1.5
   1-Acyl-sn-glycero-3-phosphoethanolamine (n-C14:0) + H2O => sn-Glycero-3-phosphoethanolamine + H+ + tetradecanoate (n-C14:0)  (cytosol)
   Genes: EREG_RS01745 or WP_000487654.1
   MetaNetX MNXR3277

166. Lysophospholipase L1 (2-acylglycerophosphoethanolamine, n-C14:1), EC 3.1.1.5
   1-Acyl-sn-glycero-3-phosphoethanolamine (n-C14:1) + H2O => sn-Glycero-3-phosphoethanolamine + H+ + tetradecenoate (n-C14:1)  (cytosol)
   Genes: EREG_RS01745 or WP_000487654.1
   MetaNetX MNXR94195

167. Lysophospholipase L1 (2-acylglycerophosphoethanolamine, n-C16:0), EC 3.1.1.5
   1-Acyl-sn-glycero-3-phosphoethanolamine (n-C16:0) + H2O => sn-Glycero-3-phosphoethanolamine + H+ + Hexadecanoate (n-C16:0)  (cytosol)
   Genes: EREG_RS01745 or WP_000487654.1
   MetaNetX MNXR3279

168. Lysophospholipase L1 (2-acylglycerophosphoethanolamine, n-C16:1), EC 3.1.1.5
   1-Acyl-sn-glycero-3-phosphoethanolamine (n-C16:1) + H2O => sn-Glycero-3-phosphoethanolamine + H+ + Hexadecenoate (n-C16:1)  (cytosol)
   Genes: WP_000487654.1 or EREG_RS01745
   MetaNetX MNXR94196

169. Lysophospholipase L1 (2-acylglycerophosphoethanolamine, n-C18:0), EC 3.1.1.5
   1-Acyl-sn-glycero-3-phosphoethanolamine (n-C18:0) + H2O => sn-Glycero-3-phosphoethanolamine + H+ + octadecanoate (n-C18:0)  (cytosol)
   Genes: EREG_RS01745 or WP_000487654.1
   MetaNetX MNXR80382

170. Lysophospholipase L1 (2-acylglycerophosphoethanolamine, n-C18:1), EC 3.1.1.5
   1-Acyl-sn-glycero-3-phosphoethanolamine (n-C18:1) + H2O => sn-Glycero-3-phosphoethanolamine + H+ + octadecenoate (n-C18:1)  (cytosol)
   Genes: EREG_RS01745 or WP_000487654.1
   MetaNetX MNXR80383

171. Lysophospholipase L1 (2-acylglycerophosphoglycerol, n-C12:0), EC 3.1.1.5
   1-Acyl-sn-glycero-3-phosphoglycerol (n-C12:0) + H2O => laurate + Glycerophosphoglycerol + H+  (cytosol)
   Genes: EREG_RS01745 or WP_000487654.1
   MetaNetX MNXR94197

172. Glycerophosphodiester phosphodiesterase (Glycerophosphoglycerol), EC 3.1.4.46
   Glycerophosphoglycerol + H2O => Glycerol 3-phosphate + Glycerol + H+  (cytosol)
   Genes: (WP_000779084.1 or WP_000073590.1 or EREG_RS04200) or EREG_RS06470
   MetaNetX MNXR69183

173. Lysophospholipase L1 (2-acylglycerophosphoglycerol, n-C14:0), EC 3.1.1.5
   1-Acyl-sn-glycero-3-phosphoglycerol (n-C14:0) + H2O => Glycerophosphoglycerol + H+ + tetradecanoate (n-C14:0)  (cytosol)
   Genes: EREG_RS01745 or WP_000487654.1
   MetaNetX MNXR94198

174. Lysophospholipase L1 (2-acylglycerophosphoglycerol, n-C14:1), EC 3.1.1.5
   1-Acyl-sn-glycero-3-phosphoglycerol (n-C14:1) + H2O => Glycerophosphoglycerol + H+ + tetradecenoate (n-C14:1)  (cytosol)
   Genes: EREG_RS01745 or WP_000487654.1
   MetaNetX MNXR94199

175. Lysophospholipase L1 (2-acylglycerophosphoglycerol, n-C16:0), EC 3.1.1.5
   1-Acyl-sn-glycero-3-phosphoglycerol (n-C16:0) + H2O => Glycerophosphoglycerol + H+ + Hexadecanoate (n-C16:0)  (cytosol)
   Genes: WP_000487654.1 or EREG_RS01745
   MetaNetX MNXR94200

176. Lysophospholipase L1 (2-acylglycerophosphoglycerol, n-C16:1), EC 3.1.1.5
   1-Acyl-sn-glycero-3-phosphoglycerol (n-C16:1) + H2O => Glycerophosphoglycerol + H+ + Hexadecenoate (n-C16:1)  (cytosol)
   Genes: WP_000487654.1 or EREG_RS01745
   MetaNetX MNXR94201

177. Lysophospholipase L1 (2-acylglycerophosphoglycerol, n-C18:0), EC 3.1.1.5
   1-Acyl-sn-glycero-3-phosphoglycerol (n-C18:0) + H2O => Glycerophosphoglycerol + H+ + octadecanoate (n-C18:0)  (cytosol)
   Genes: WP_000487654.1 or EREG_RS01745
   MetaNetX MNXR94202

178. Lysophospholipase L1 (2-acylglycerophosphoglycerol, n-C18:1), EC 3.1.1.5
   1-Acyl-sn-glycero-3-phosphoglycerol (n-C18:1) + H2O => Glycerophosphoglycerol + H+ + octadecenoate (n-C18:1)  (cytosol)
   Genes: WP_000487654.1 or EREG_RS01745
   MetaNetX MNXR69346

179. Lysophospholipase L2 (2-acylglycerophosphotidate, n-C12:0), EC 3.1.1.5
   2-dodecanoyl-sn-glycerol 3-phosphate + H2O => laurate + Glycerol 3-phosphate + 2 H+  (cytosol)
   Genes: WP_000487654.1 or EREG_RS01745
   MetaNetX MNXR69347

180. Lysophospholipase L2 (2-acylglycerophosphotidate, n-C14:0), EC 3.1.1.5
   2-tetradecanoyl-sn-glycerol 3-phosphate + H2O => Glycerol 3-phosphate + 2 H+ + tetradecanoate (n-C14:0)  (cytosol)
   Genes: EREG_RS01745 or WP_000487654.1
   MetaNetX MNXR69348

181. Lysophospholipase L2 (2-acylglycerophosphotidate, n-C14:1), EC 3.1.1.5
   2-tetradec-7-enoyl-sn-glycerol 3-phosphate + H2O => Glycerol 3-phosphate + 2 H+ + tetradecenoate (n-C14:1)  (cytosol)
   Genes: WP_000487654.1 or EREG_RS01745
   MetaNetX MNXR69349

182. Lysophospholipase L2 (2-acylglycerophosphotidate, n-C16:0), EC 3.1.1.5
   2-hexadecanoyl-sn-glycerol 3-phosphate + H2O => Glycerol 3-phosphate + 2 H+ + Hexadecanoate (n-C16:0)  (cytosol)
   Genes: WP_000487654.1 or EREG_RS01745
   MetaNetX MNXR83224

183. Lysophospholipase L2 (2-acylglycerophosphotidate, n-C16:1), EC 3.1.1.5
   2-hexadec-9-enoyl-sn-glycerol 3-phosphate + H2O => Glycerol 3-phosphate + 2 H+ + Hexadecenoate (n-C16:1)  (cytosol)
   Genes: EREG_RS01745 or WP_000487654.1
   MetaNetX MNXR80385

184. Lysophospholipase L2 (2-acylglycerophosphotidate, n-C18:0), EC 3.1.1.5
   2-octadecanoyl-sn-glycerol 3-phosphate + H2O => Glycerol 3-phosphate + 2 H+ + octadecanoate (n-C18:0)  (cytosol)
   Genes: EREG_RS01745 or WP_000487654.1
   MetaNetX MNXR83225

185. Lysophospholipase L2 (2-acylglycerophosphotidate, n-C18:1), EC 3.1.1.5
   2-octadec-11-enoyl-sn-glycerol 3-phosphate + H2O => Glycerol 3-phosphate + 2 H+ + octadecenoate (n-C18:1)  (cytosol)
   Genes: WP_000487654.1 or EREG_RS01745
   MetaNetX MNXR69352

186. Lysophospholipase L2 (2-acylglycerophosphoethanolamine, n-C12:0), EC 3.1.1.5
   2-Acyl-sn-glycero-3-phosphoethanolamine (n-C12:0) + H2O => laurate + sn-Glycero-3-phosphoethanolamine + H+  (cytosol)
   Genes: EREG_RS01745 or WP_000487654.1
   MetaNetX MNXR94217

187. Lysophospholipase L2 (2-acylglycerophosphoethanolamine, n-C14:0), EC 3.1.1.5
   2-Acyl-sn-glycero-3-phosphoethanolamine (n-C14:0) + H2O => sn-Glycero-3-phosphoethanolamine + H+ + tetradecanoate (n-C14:0)  (cytosol)
   Genes: WP_000487654.1 or EREG_RS01745
   MetaNetX MNXR3312

188. Lysophospholipase L2 (2-acylglycerophosphoethanolamine, n-C14:1), EC 3.1.1.5
   2-Acyl-sn-glycero-3-phosphoethanolamine (n-C14:1) + H2O => sn-Glycero-3-phosphoethanolamine + H+ + tetradecenoate (n-C14:1)  (cytosol)
   Genes: EREG_RS01745 or WP_000487654.1
   MetaNetX MNXR94218

189. Lysophospholipase L2 (2-acylglycerophosphoethanolamine, n-C16:0), EC 3.1.1.5
   2-Acyl-sn-glycero-3-phosphoethanolamine (n-C16:0) + H2O => sn-Glycero-3-phosphoethanolamine + H+ + Hexadecanoate (n-C16:0)  (cytosol)
   Genes: WP_000487654.1 or EREG_RS01745
   MetaNetX MNXR69370

190. Lysophospholipase L2 (2-acylglycerophosphoethanolamine, n-C16:1), EC 3.1.1.5
   2-Acyl-sn-glycero-3-phosphoethanolamine (n-C16:1) + H2O => sn-Glycero-3-phosphoethanolamine + H+ + Hexadecenoate (n-C16:1)  (cytosol)
   Genes: EREG_RS01745 or WP_000487654.1
   MetaNetX MNXR94219

191. Lysophospholipase L2 (2-acylglycerophosphoethanolamine, n-C18:0), EC 3.1.1.5
   2-Acyl-sn-glycero-3-phosphoethanolamine (n-C18:0) + H2O => sn-Glycero-3-phosphoethanolamine + H+ + octadecanoate (n-C18:0)  (cytosol)
   Genes: WP_000487654.1 or EREG_RS01745
   MetaNetX MNXR69371

192. Lysophospholipase L2 (2-acylglycerophosphoethanolamine, n-C18:1), EC 3.1.1.5
   2-Acyl-sn-glycero-3-phosphoethanolamine (n-C18:1) + H2O => sn-Glycero-3-phosphoethanolamine + H+ + octadecenoate (n-C18:1)  (cytosol)
   Genes: EREG_RS01745 or WP_000487654.1
   MetaNetX MNXR94220

193. Lysophospholipase L2 (2-acylglycerophosphoglycerol, n-C12:0), EC 3.1.1.5
   2-Acyl-sn-glycero-3-phosphoglycerol (n-C12:0) + H2O => laurate + Glycerophosphoglycerol + H+  (cytosol)
   Genes: EREG_RS01745 or WP_000487654.1
   MetaNetX MNXR94221

194. Lysophospholipase L2 (2-acylglycerophosphoglycerol, n-C14:0), EC 3.1.1.5
   2-Acyl-sn-glycero-3-phosphoglycerol (n-C14:0) + H2O => Glycerophosphoglycerol + H+ + tetradecanoate (n-C14:0)  (cytosol)
   Genes: EREG_RS01745 or WP_000487654.1
   MetaNetX MNXR94222

195. Lysophospholipase L2 (2-acylglycerophosphoglycerol, n-C14:1), EC 3.1.1.5
   2-Acyl-sn-glycero-3-phosphoglycerol (n-C14:1) + H2O => Glycerophosphoglycerol + H+ + tetradecenoate (n-C14:1)  (cytosol)
   Genes: WP_000487654.1 or EREG_RS01745
   MetaNetX MNXR94223

196. Lysophospholipase L2 (2-acylglycerophosphoglycerol, n-C16:0), EC 3.1.1.5
   2-Acyl-sn-glycero-3-phosphoglycerol (n-C16:0) + H2O => Glycerophosphoglycerol + H+ + Hexadecanoate (n-C16:0)  (cytosol)
   Genes: EREG_RS01745 or WP_000487654.1
   MetaNetX MNXR94224

197. Lysophospholipase L2 (2-acylglycerophosphoglycerol, n-C16:1), EC 3.1.1.5
   2-Acyl-sn-glycero-3-phosphoglycerol (n-C16:1) + H2O => Glycerophosphoglycerol + H+ + Hexadecenoate (n-C16:1)  (cytosol)
   Genes: WP_000487654.1 or EREG_RS01745
   MetaNetX MNXR94225

198. Lysophospholipase L2 (2-acylglycerophosphoglycerol, n-C18:0), EC 3.1.1.5
   2-Acyl-sn-glycero-3-phosphoglycerol (n-C18:0) + H2O => Glycerophosphoglycerol + H+ + octadecanoate (n-C18:0)  (cytosol)
   Genes: WP_000487654.1 or EREG_RS01745
   MetaNetX MNXR94226

199. Lysophospholipase L2 (2-acylglycerophosphoglycerol, n-C18:1), EC 3.1.1.5
   2-Acyl-sn-glycero-3-phosphoglycerol (n-C18:1) + H2O => Glycerophosphoglycerol + H+ + octadecenoate (n-C18:1)  (cytosol)
   Genes: EREG_RS01745 or WP_000487654.1
   MetaNetX MNXR94227

200. Serine-phosphoethanolamine ethanolaminephosphohydrolase
   H2O + Serine phosphoethanolamine <=> O-phosphonatoethanaminium(1-) + H+ + L-serine  (cytosol)
   Genes: EREG_RS14955

201. Phosphoethanolamine Cytidyltransferase, EC 2.7.7.14
   CTP + O-phosphonatoethanaminium(1-) + H+ => CDP-ethanolamine(1-) + Diphosphate  (cytosol)
   Genes: EREG_RS07465
   Rhea 24595; KEGG R02038; MetaNetX MNXR102498

202. Alkyl Acylglycerol Phosphoethanolamine Transferase
   1-alkyl 2-acylglycerol + CDP-ethanolamine(1-) + H+ => 1-alkyl 2-acylglycerol 3-phosphoethanolamine + CMP + H2O  (cytosol)
   Genes: WP_000964131.1 or EREG_RS10220

203. S-Adenosyl-L-Methionine:Ethanolamine-Phosphate N-Methyltransferase, EC 2.1.1.103
   S-Adenosyl-L-methionine + O-phosphonatoethanaminium(1-) <=> N-methylethanolaminium phosphate(1-) + S-Adenosyl-L-homocysteine + H+  (cytosol)
   Genes: WP_000139046.1
   KEGG R02037; MetaNetX MNXR105345

204. CTP:N-methylethanolamine-phosphate cytidylyltransferase
   N-methylethanolaminium phosphate(1-) + CTP + H+ <=> CDP-N-methylethanolamine + Diphosphate  (cytosol)
   Genes: EREG_RS13465 or WP_000246138.1

Subsystem: Glycerophospholipid metabolism